One subsystem of Lactobacillus plantarum strain JBE245 (Tjmoutinho/Lactobacillus), a genome-scale metabolic model of Lactiplantibacillus plantarum: 42 reactions and 39 genes.
The model file names no subsystems; reactions are grouped by the subsystem or pathway that their identifiers have in BiGG, VMH, KEGG or MetaCyc, so a group may be only a fragment of its pathway.

1. ATP:CMP phosphotransferase, EC 2.7.4.14, 2.7.4.25
   ATP + CMP + H+ <=> ADP + CDP  (cytosol)
   Genes: 1590_._192_._peg_._1702

2. 2'-Deoxycytidine diphosphate:oxidized-thioredoxin 2'-oxidoreductase, EC 1.17.4.1
   CDP + trdrd => H2O + dCDP + trdox  (cytosol)
   Genes: 1590_._192_._peg_._2314 and 1590_._192_._peg_._622 and 1590_._192_._peg_._623

3. ATP:dCDP phosphotransferase, EC 2.7.4.6
   ATP + dCDP <=> ADP + dCTP  (cytosol)
   Genes: 1590_._192_._peg_._230

4. ATP:dCMP phosphotransferase, EC 2.7.4.14, 2.7.4.25
   ATP + H+ + dCMP <=> ADP + dCDP  (cytosol)
   Genes: 1590_._192_._peg_._1702

5. NADPH:oxidized-thioredoxin oxidoreductase, EC 1.6.4.5, 1.8.1.9
   NADPH + H+ + trdox <=> NADP + trdrd  (cytosol)
   Genes: 1590_._192_._peg_._2253 or 1590_._192_._peg_._688

6. 2'-Deoxyuridine 5'-triphosphate:oxydized-thioredoxin 2'-oxidoreductase, EC 1.17.4.2
   CTP + trdrd => H2O + dCTP + trdox  (cytosol)
   Genes: 1590_._192_._peg_._2541

7. 2'-Deoxyuridine 5'-triphosphate:oxydized-thioredoxin 2'-oxidoreductase, EC 1.17.4.2
   UTP + trdrd => H2O + dUTP + trdox  (cytosol)
   Genes: 1590_._192_._peg_._2541

8. ATP:dUDP phosphotransferase, EC 2.7.4.6
   ATP + dUDP <=> ADP + dUTP  (cytosol)
   Genes: 1590_._192_._peg_._230

9. dUTP nucleotidohydrolase, EC 3.6.1.19, 3.6.1.23
   H2O + dUTP => PPi + 2 H+ + dUMP  (cytosol)
   Genes: 1590_._192_._peg_._538 or 1590_._192_._peg_._2925

10. ATP:deoxyuridine 5'-phosphotransferase, EC 2.7.1.21
   ATP + Deoxyuridine <=> ADP + H+ + dUMP  (cytosol)
   Genes: 1590_._192_._peg_._2135

11. ATP:dUMP phosphotransferase, EC 2.7.4.4, 2.7.4.9
   ATP + H+ + dUMP <=> ADP + dUDP  (cytosol)
   Genes: 1590_._192_._peg_._1459

12. 5,10-Methylenetetrahydrofolate:dUMP C-methyltransferase, EC 2.1.1.45
   5-10-Methylenetetrahydrofolate + dUMP => dTMP + Dihydrofolate  (cytosol)
   Genes: 1590_._192_._peg_._1691

13. ATP:thymidine 5'-phosphotransferase, EC 2.7.1.21
   ATP + Thymidine <=> ADP + H+ + dTMP  (cytosol)
   Genes: 1590_._192_._peg_._2135

14. ATP:dTMP phosphotransferase, EC 2.7.4.12, 2.7.4.13, 2.7.4.9
   ATP + H+ + dTMP <=> ADP + dTDP  (cytosol)
   Genes: 1590_._192_._peg_._632

15. ATP:dTDP phosphotransferase, EC 2.7.4.6
   ATP + dTDP <=> ADP + TTP  (cytosol)
   Genes: 1590_._192_._peg_._230

16. 2'-Deoxyuridine 5'-diphosphate:oxidized-thioredoxin 2'-oxidoreductase, EC 1.17.4.1
   UDP + trdrd => H2O + dUDP + trdox  (cytosol)
   Genes: 1590_._192_._peg_._2314 and 1590_._192_._peg_._622 and 1590_._192_._peg_._623

17. ATP:CDP phosphotransferase, EC 2.7.4.6
   ATP + CDP <=> ADP + CTP  (cytosol)
   Genes: 1590_._192_._peg_._230

18. UTP:ammonia ligase(ADP-forming), EC 6.3.4.2
   ATP + NH3 + UTP <=> ADP + Phosphate + CTP + 2 H+  (cytosol)
   Genes: 1590_._192_._peg_._427 or 1590_._192_._peg_._701

19. dCMP aminohydrolase, EC 3.5.4.12
   H2O + H+ + dCMP => NH3 + dUMP  (cytosol)
   Genes: 1590_._192_._peg_._1916

20. Orotidine-5'-phosphate:diphosphate phospho-alpha-D-ribosyl-transferase, EC 2.4.2.10
   PRPP + Orotate => PPi + H+ + Orotidylic acid  (cytosol)
   Genes: 1590_._192_._peg_._2332 or 1590_._192_._peg_._2353

21. orotidine-5'-phosphate carboxy-lyase (UMP-forming), EC 4.1.1.23
   H+ + Orotidylic acid => CO2 + UMP  (cytosol)
   Genes: 1590_._192_._peg_._2333

22. GTP:uridine 5'-phosphotransferase, EC 2.7.1.48
   GTP + Uridine <=> GDP + H+ + UMP  (cytosol)
   Genes: 1590_._192_._peg_._1413

23. ATP:UMP phosphotransferase, EC 2.7.4.14, 2.7.4.22, 2.7.4.4
   ATP + H+ + UMP <=> ADP + UDP  (cytosol)
   Genes: 1590_._192_._peg_._940 or 1590_._192_._peg_._1459

24. ATP:uridine 5'-phosphotransferase, EC 2.7.1.48
   ATP + Uridine <=> ADP + H+ + UMP  (cytosol)
   Genes: 1590_._192_._peg_._1413

25. ITP:uridine 5'-phosphotransferase, EC 2.7.1.48
   ITP + Uridine <=> H+ + IDP + UMP  (cytosol)
   Genes: 1590_._192_._peg_._1413

26. ITP:cytidine 5'-phosphotransferase, EC 2.7.1.48
   ITP + Cytidine <=> CMP + H+ + IDP  (cytosol)
   Genes: 1590_._192_._peg_._1702

27. (S)-Dihydroorotate amidohydrolase, EC 3.5.2.3
   H2O + S-Dihydroorotate <=> H+ + N-Carbamoyl-L-aspartate  (cytosol)
   Genes: 1590_._192_._peg_._2337

28. GTP:cytidine 5'-phosphotransferase, EC 2.7.1.-, 2.7.1.48
   GTP + Cytidine <=> GDP + CMP + H+  (cytosol)
   Genes: 1590_._192_._peg_._1413

29. 2',3'-Cyclic CMP 3'-nucleotidohydrolase, EC 3.1.4.16
   H2O + 2',3'-Cyclic CMP => H+ + 3'-CMP  (cytosol)
   Genes: 1590_._192_._peg_._2919

30. 5,6-Dihydrouracil:NAD+ oxidoreductase, EC 1.3.1.1
   NAD + Hydrouracil <=> NADH + H+ + Uracil  (cytosol)
   Genes: 1590_._192_._peg_._1827

31. uracil hydro-lyase (adding D-ribose 5-phosphate;pseudouridine-5'-phosphate-forming), EC 3.2.-.-, 4.2.1.70
   Uracil + ribose-5-phosphate => H2O + Pseudouridine 5'-phosphate  (cytosol)
   Genes: 1590_._192_._peg_._1183 and 1590_._192_._peg_._1615 and 1590_._192_._peg_._1707

32. UMP:diphosphate phospho-alpha-D-ribosyltransferase, EC 2.4.2.9
   Uracil + PRPP => PPi + H+ + UMP  (cytosol)
   Genes: (1590_._192_._peg_._1616 or 1590_._192_._peg_._2339) and 1590_._192_._peg_._2130

33. 2',3'-Cyclic UMP 3'-nucleotidohydrolase, EC 3.1.4.16
   H2O + 2',3'-Cyclic UMP => H+ + 3'-UMP  (cytosol)
   Genes: 1590_._192_._peg_._2919

34. hydrogen-carbonate:L-glutamine amido-ligase (ADP-forming, carbamate-phosphorylating), EC 6.3.5.5
   H2O + 2 ATP + L-Glutamine + H2CO3 => 2 ADP + Phosphate + L-Glutamate + 2 H+ + Carbamoylphosphate  (cytosol)
   Genes: (1590_._192_._peg_._1617 or 1590_._192_._peg_._2336 or 1590_._192_._peg_._455) and (1590_._192_._peg_._1618 or 1590_._192_._peg_._2335 or 1590_._192_._peg_._454)

35. Carbamoyl-phosphate:L-aspartate carbamoyltransferase, EC 2.1.3.2
   L-Aspartate + Carbamoylphosphate => Phosphate + H+ + N-Carbamoyl-L-aspartate  (cytosol)
   Genes: 1590_._192_._peg_._2338

36. ATP:cytidine 5'-phosphotransferase, EC 2.7.1.-, 2.7.1.213, 2.7.1.48
   ATP + Cytidine <=> ADP + CMP + H+  (cytosol)
   Genes: 1590_._192_._peg_._1413

37. Deoxycytidine aminohydrolase, EC 3.5.4.14, 3.5.4.5
   H2O + H+ + Deoxycytidine => NH3 + Deoxyuridine  (cytosol)
   Genes: 1590_._192_._peg_._1447

38. Cytidine aminohydrolase, EC 3.5.4.5
   H2O + H+ + Cytidine => NH3 + Uridine  (cytosol)
   Genes: 1590_._192_._peg_._1447

39. 5,6-Dihydrothymine:NAD+ oxidoreductase, EC 1.3.1.1
   NAD + Dihydrothymine <=> NADH + H+ + Thymine  (cytosol)
   Genes: 1590_._192_._peg_._1827

40. ATP:UDP phosphotransferase, EC 2.7.4.6
   ATP + UDP <=> ADP + UTP  (cytosol)
   Genes: 1590_._192_._peg_._230

41. UTP:L-glutamine amido-ligase (ADP-forming), EC 6.3.4.2
   H2O + ATP + L-Glutamine + UTP => ADP + Phosphate + L-Glutamate + CTP + 2 H+  (cytosol)
   Genes: 1590_._192_._peg_._427 or 1590_._192_._peg_._701

42. UTP:cytidine 5'-phosphotransferase, EC 2.7.1.48
   UTP + Cytidine <=> UDP + CMP + H+  (cytosol)
   Genes: 1590_._192_._peg_._1413

Genes: 1590_._192_._peg_._1702, 1590_._192_._peg_._230, 1590_._192_._peg_._2541, 1590_._192_._peg_._2333, 1590_._192_._peg_._1916, 1590_._192_._peg_._2332, 1590_._192_._peg_._2353, 1590_._192_._peg_._2337, 1590_._192_._peg_._1413, 1590_._192_._peg_._2919, 1590_._192_._peg_._2135, 1590_._192_._peg_._1827, 1590_._192_._peg_._1183, 1590_._192_._peg_._1615, 1590_._192_._peg_._1707, 1590_._192_._peg_._1616, 1590_._192_._peg_._2339, 1590_._192_._peg_._2130, 1590_._192_._peg_._427, 1590_._192_._peg_._701, 1590_._192_._peg_._2338, 1590_._192_._peg_._1617, 1590_._192_._peg_._2336, 1590_._192_._peg_._455, 1590_._192_._peg_._1618, 1590_._192_._peg_._2335, 1590_._192_._peg_._454, 1590_._192_._peg_._1459, 1590_._192_._peg_._1447, 1590_._192_._peg_._2314, 1590_._192_._peg_._622, 1590_._192_._peg_._623, 1590_._192_._peg_._940, 1590_._192_._peg_._538, 1590_._192_._peg_._2925, 1590_._192_._peg_._632, 1590_._192_._peg_._2253, 1590_._192_._peg_._688, 1590_._192_._peg_._1691

Subsystem: Pyrimidine metabolism